# Metabolic pathways - Acidovorax sp. KKS102 (part 1 of 9)
KEGG pathway ack01100
Organism: Acidovorax sp. KKS102 (Prokaryotes > Bacteria > Betaproteobacteria > Acidovorax)
Projected from a reference pathway through KEGG orthologs, so not all of it need apply to this organism.
Class: Pathway map

Fatty acid biosynthesis, elongation (module M00083, complete in this genome)
(1) Acetyl-[acyl-carrier protein] + Malonyl-[acyl-carrier protein] <=> Acetoacetyl-[acp]. Acetyl-[acyl-carrier protein] + Malonyl-[acyl-carrier protein] <=> Acetoacetyl-[acp] + CO2 + Acyl-carrier protein (R04355, EC 2.3.1.179, 2.3.1.41). Catalysed by 3-oxoacyl-[acyl-carrier-protein] synthase I: C380_03000; 3-oxoacyl-[acyl-carrier-protein] synthase II: C380_07210, C380_20265.
(2) Acetoacetyl-[acp] <=> (3R)-3-Hydroxybutanoyl-[acyl-carrier protein]. (3R)-3-Hydroxybutanoyl-[acyl-carrier protein] + NADP+ <=> Acetoacetyl-[acp] + NADPH + H+ (R04533, EC 1.1.1.100). Catalysed by 3-oxoacyl-[acyl-carrier protein] reductase: C380_06550, C380_07200, fabG (C380_09455), C380_22905.
(3) (3R)-3-Hydroxybutanoyl-[acyl-carrier protein] <=> But-2-enoyl-[acyl-carrier protein]. (3R)-3-Hydroxybutanoyl-[acyl-carrier protein] <=> But-2-enoyl-[acyl-carrier protein] + H2O (R04428, EC 4.2.1.59). Catalysed by 3-hydroxyacyl-[acyl-carrier protein] dehydratase / trans-2-decenoyl-[acyl-carrier protein] isomerase: C380_02995; 3-hydroxyacyl-[acyl-carrier-protein] dehydratase: fabZ (C380_09155).
(4) But-2-enoyl-[acyl-carrier protein] <=> Butyryl-[acp]. Butyryl-[acp] + NAD+ <=> But-2-enoyl-[acyl-carrier protein] + NADH + H+ (R04429, EC 1.3.1.9). Catalysed by enoyl-[acyl-carrier protein] reductase I: C380_14885; enoyl-[acyl-carrier protein] reductase II: C380_16705. Alternatively: Butyryl-[acp] + NADP+ <=> But-2-enoyl-[acyl-carrier protein] + NADPH + H+ (R04430, EC 1.3.1.10). Catalysed by enoyl-[acyl-carrier protein] reductase I: C380_14885.
(5) Butyryl-[acp] + Malonyl-[acyl-carrier protein] <=> 3-Oxohexanoyl-[acp]. Butyryl-[acp] + Malonyl-[acyl-carrier protein] <=> 3-Oxohexanoyl-[acp] + CO2 + Acyl-carrier protein (R04952, EC 2.3.1.179, 2.3.1.41). Catalysed by 3-oxoacyl-[acyl-carrier-protein] synthase I: C380_03000; 3-oxoacyl-[acyl-carrier-protein] synthase II: C380_07210, C380_20265.
(6) 3-Oxohexanoyl-[acp] <=> (3R)-3-Hydroxyhexanoyl-[acyl-carrier protein]. (3R)-3-Hydroxyhexanoyl-[acyl-carrier protein] + NADP+ <=> 3-Oxohexanoyl-[acp] + NADPH + H+ (R04953, EC 1.1.1.100). Catalysed by 3-oxoacyl-[acyl-carrier protein] reductase: C380_06550, C380_07200, fabG, C380_22905.
(7) (3R)-3-Hydroxyhexanoyl-[acyl-carrier protein] <=> trans-Hex-2-enoyl-[acp]. (3R)-3-Hydroxyhexanoyl-[acyl-carrier protein] <=> trans-Hex-2-enoyl-[acp] + H2O (R04954, EC 4.2.1.59). Catalysed by 3-hydroxyacyl-[acyl-carrier protein] dehydratase / trans-2-decenoyl-[acyl-carrier protein] isomerase: C380_02995; 3-hydroxyacyl-[acyl-carrier-protein] dehydratase: fabZ.
(8) trans-Hex-2-enoyl-[acp] <=> Hexanoyl-[acp]. Hexanoyl-[acp] + NAD+ <=> trans-Hex-2-enoyl-[acp] + NADH + H+ (R04955, EC 1.3.1.9). Catalysed by enoyl-[acyl-carrier protein] reductase I: C380_14885; enoyl-[acyl-carrier protein] reductase II: C380_16705. Alternatively: Hexanoyl-[acp] + NADP+ <=> trans-Hex-2-enoyl-[acp] + NADPH + H+ (R04956, EC 1.3.1.10). Catalysed by enoyl-[acyl-carrier protein] reductase I: C380_14885.
(9) Hexanoyl-[acp] + Malonyl-[acyl-carrier protein] <=> 3-Oxooctanoyl-[acp]. Hexanoyl-[acp] + Malonyl-[acyl-carrier protein] <=> 3-Oxooctanoyl-[acp] + CO2 + Acyl-carrier protein (R04957, EC 2.3.1.179, 2.3.1.41). Catalysed by 3-oxoacyl-[acyl-carrier-protein] synthase I: C380_03000; 3-oxoacyl-[acyl-carrier-protein] synthase II: C380_07210, C380_20265.
(10) 3-Oxooctanoyl-[acp] <=> (3R)-3-Hydroxyoctanoyl-[acyl-carrier protein]. (3R)-3-Hydroxyoctanoyl-[acyl-carrier protein] + NADP+ <=> 3-Oxooctanoyl-[acp] + NADPH + H+ (R04536, EC 1.1.1.100). Catalysed by 3-oxoacyl-[acyl-carrier protein] reductase: C380_06550, C380_07200, fabG, C380_22905.
(11) (3R)-3-Hydroxyoctanoyl-[acyl-carrier protein] <=> trans-Oct-2-enoyl-[acp]. (3R)-3-Hydroxyoctanoyl-[acyl-carrier protein] <=> trans-Oct-2-enoyl-[acp] + H2O (R04537, EC 4.2.1.59). Catalysed by 3-hydroxyacyl-[acyl-carrier protein] dehydratase / trans-2-decenoyl-[acyl-carrier protein] isomerase: C380_02995; 3-hydroxyacyl-[acyl-carrier-protein] dehydratase: fabZ.
(12) trans-Oct-2-enoyl-[acp] <=> Octanoyl-[acp]. Octanoyl-[acp] + NAD+ <=> trans-Oct-2-enoyl-[acp] + NADH + H+ (R04958, EC 1.3.1.9). Catalysed by enoyl-[acyl-carrier protein] reductase I: C380_14885; enoyl-[acyl-carrier protein] reductase II: C380_16705. Alternatively: Octanoyl-[acp] + NADP+ <=> trans-Oct-2-enoyl-[acp] + NADPH + H+ (R04959, EC 1.3.1.10). Catalysed by enoyl-[acyl-carrier protein] reductase I: C380_14885.
(13) Octanoyl-[acp] + Malonyl-[acyl-carrier protein] <=> 3-Oxodecanoyl-[acp]. Octanoyl-[acp] + Malonyl-[acyl-carrier protein] <=> 3-Oxodecanoyl-[acp] + CO2 + Acyl-carrier protein (R04960, EC 2.3.1.179, 2.3.1.41). Catalysed by 3-oxoacyl-[acyl-carrier-protein] synthase I: C380_03000; 3-oxoacyl-[acyl-carrier-protein] synthase II: C380_07210, C380_20265.
(14) 3-Oxodecanoyl-[acp] <=> (3R)-3-Hydroxydecanoyl-[acyl-carrier protein]. (3R)-3-Hydroxydecanoyl-[acyl-carrier protein] + NADP+ <=> 3-Oxodecanoyl-[acp] + NADPH (R04534, EC 1.1.1.100). Catalysed by 3-oxoacyl-[acyl-carrier protein] reductase: C380_06550, C380_07200, fabG, C380_22905.
(15) (3R)-3-Hydroxydecanoyl-[acyl-carrier protein] <=> trans-Dec-2-enoyl-[acp]. (3R)-3-Hydroxydecanoyl-[acyl-carrier protein] <=> trans-Dec-2-enoyl-[acp] + H2O (R04535, EC 4.2.1.59). Catalysed by 3-hydroxyacyl-[acyl-carrier protein] dehydratase / trans-2-decenoyl-[acyl-carrier protein] isomerase: C380_02995; 3-hydroxyacyl-[acyl-carrier-protein] dehydratase: fabZ.
(16) trans-Dec-2-enoyl-[acp] <=> Decanoyl-[acp]. Decanoyl-[acp] + NAD+ <=> trans-Dec-2-enoyl-[acp] + NADH + H+ (R04961, EC 1.3.1.9). Catalysed by enoyl-[acyl-carrier protein] reductase I: C380_14885; enoyl-[acyl-carrier protein] reductase II: C380_16705. Alternatively: Decanoyl-[acp] + NADP+ <=> trans-Dec-2-enoyl-[acp] + NADPH + H+ (R04962, EC 1.3.1.10). Catalysed by enoyl-[acyl-carrier protein] reductase I: C380_14885.
(17) Decanoyl-[acp] + Malonyl-[acyl-carrier protein] <=> 3-Oxododecanoyl-[acp]. Decanoyl-[acp] + Malonyl-[acyl-carrier protein] <=> 3-Oxododecanoyl-[acp] + CO2 + Acyl-carrier protein (R04963, EC 2.3.1.179, 2.3.1.41). Catalysed by 3-oxoacyl-[acyl-carrier-protein] synthase I: C380_03000; 3-oxoacyl-[acyl-carrier-protein] synthase II: C380_07210, C380_20265.
(18) 3-Oxododecanoyl-[acp] <=> (3R)-3-Hydroxydodecanoyl-[acyl-carrier protein]. (3R)-3-Hydroxydodecanoyl-[acyl-carrier protein] + NADP+ <=> 3-Oxododecanoyl-[acp] + NADPH + H+ (R04964, EC 1.1.1.100). Catalysed by 3-oxoacyl-[acyl-carrier protein] reductase: C380_06550, C380_07200, fabG, C380_22905.
(19) (3R)-3-Hydroxydodecanoyl-[acyl-carrier protein] <=> trans-Dodec-2-enoyl-[acp]. (3R)-3-Hydroxydodecanoyl-[acyl-carrier protein] <=> trans-Dodec-2-enoyl-[acp] + H2O (R04965, EC 4.2.1.59). Catalysed by 3-hydroxyacyl-[acyl-carrier protein] dehydratase / trans-2-decenoyl-[acyl-carrier protein] isomerase: C380_02995; 3-hydroxyacyl-[acyl-carrier-protein] dehydratase: fabZ.
(20) trans-Dodec-2-enoyl-[acp] <=> Dodecanoyl-[acyl-carrier protein]. Dodecanoyl-[acyl-carrier protein] + NAD+ <=> trans-Dodec-2-enoyl-[acp] + NADH + H+ (R04724, EC 1.3.1.9). Catalysed by enoyl-[acyl-carrier protein] reductase I: C380_14885; enoyl-[acyl-carrier protein] reductase II: C380_16705. Alternatively: Dodecanoyl-[acyl-carrier protein] + NADP+ <=> trans-Dodec-2-enoyl-[acp] + NADPH + H+ (R04725, EC 1.3.1.10). Catalysed by enoyl-[acyl-carrier protein] reductase I: C380_14885.
(21) Dodecanoyl-[acyl-carrier protein] + Malonyl-[acyl-carrier protein] <=> 3-Oxotetradecanoyl-[acp]. Dodecanoyl-[acyl-carrier protein] + Malonyl-[acyl-carrier protein] <=> 3-Oxotetradecanoyl-[acp] + CO2 + Acyl-carrier protein (R04726, EC 2.3.1.179, 2.3.1.41). Catalysed by 3-oxoacyl-[acyl-carrier-protein] synthase I: C380_03000; 3-oxoacyl-[acyl-carrier-protein] synthase II: C380_07210, C380_20265.
(22) 3-Oxotetradecanoyl-[acp] <=> (3R)-3-Hydroxytetradecanoyl-[acyl-carrier protein]. (3R)-3-Hydroxytetradecanoyl-[acyl-carrier protein] + NADP+ <=> 3-Oxotetradecanoyl-[acp] + NADPH + H+ (R04566, EC 1.1.1.100). Catalysed by 3-oxoacyl-[acyl-carrier protein] reductase: C380_06550, C380_07200, fabG, C380_22905.
(23) (3R)-3-Hydroxytetradecanoyl-[acyl-carrier protein] <=> trans-Tetradec-2-enoyl-[acp]. (3R)-3-Hydroxytetradecanoyl-[acyl-carrier protein] <=> trans-Tetradec-2-enoyl-[acp] + H2O (R04568, EC 4.2.1.59). Catalysed by 3-hydroxyacyl-[acyl-carrier protein] dehydratase / trans-2-decenoyl-[acyl-carrier protein] isomerase: C380_02995; 3-hydroxyacyl-[acyl-carrier-protein] dehydratase: fabZ.
(24) trans-Tetradec-2-enoyl-[acp] <=> Tetradecanoyl-[acp]. Tetradecanoyl-[acp] + NAD+ <=> trans-Tetradec-2-enoyl-[acp] + NADH + H+ (R04966, EC 1.3.1.9). Catalysed by enoyl-[acyl-carrier protein] reductase I: C380_14885; enoyl-[acyl-carrier protein] reductase II: C380_16705. Alternatively: Tetradecanoyl-[acp] + NADP+ <=> trans-Tetradec-2-enoyl-[acp] + NADPH + H+ (R04967, EC 1.3.1.10). Catalysed by enoyl-[acyl-carrier protein] reductase I: C380_14885.
(25) Tetradecanoyl-[acp] + Malonyl-[acyl-carrier protein] <=> 3-Oxohexadecanoyl-[acp]. Tetradecanoyl-[acp] + Malonyl-[acyl-carrier protein] <=> 3-Oxohexadecanoyl-[acp] + CO2 + Acyl-carrier protein (R04968, EC 2.3.1.179, 2.3.1.41). Catalysed by 3-oxoacyl-[acyl-carrier-protein] synthase I: C380_03000; 3-oxoacyl-[acyl-carrier-protein] synthase II: C380_07210, C380_20265.
(26) 3-Oxohexadecanoyl-[acp] <=> (3R)-3-Hydroxypalmitoyl-[acyl-carrier protein]. (3R)-3-Hydroxypalmitoyl-[acyl-carrier protein] + NADP+ <=> 3-Oxohexadecanoyl-[acp] + NADPH + H+ (R04543, EC 1.1.1.100). Catalysed by 3-oxoacyl-[acyl-carrier protein] reductase: C380_06550, C380_07200, fabG, C380_22905.
(27) (3R)-3-Hydroxypalmitoyl-[acyl-carrier protein] <=> trans-Hexadec-2-enoyl-[acp]. (3R)-3-Hydroxypalmitoyl-[acyl-carrier protein] <=> trans-Hexadec-2-enoyl-[acp] + H2O (R04544, EC 4.2.1.59). Catalysed by 3-hydroxyacyl-[acyl-carrier protein] dehydratase / trans-2-decenoyl-[acyl-carrier protein] isomerase: C380_02995; 3-hydroxyacyl-[acyl-carrier-protein] dehydratase: fabZ.
(28) trans-Hexadec-2-enoyl-[acp] <=> Hexadecanoyl-[acp]. Hexadecanoyl-[acp] + NAD+ <=> trans-Hexadec-2-enoyl-[acp] + NADH + H+ (R04969, EC 1.3.1.9). Catalysed by enoyl-[acyl-carrier protein] reductase I: C380_14885; enoyl-[acyl-carrier protein] reductase II: C380_16705. Alternatively: Hexadecanoyl-[acp] + NADP+ <=> trans-Hexadec-2-enoyl-[acp] + NADPH + H+ (R04970, EC 1.3.1.10). Catalysed by enoyl-[acyl-carrier protein] reductase I: C380_14885.

beta-Oxidation (module M00087, complete in this genome)
(1) Palmitoyl-CoA <=> trans-Hexadec-2-enoyl-CoA. Palmitoyl-CoA + FAD <=> trans-Hexadec-2-enoyl-CoA + FADH2 (R01279, EC 1.3.8.7, 1.3.8.8). Catalysed by acyl-CoA dehydrogenase: C380_02645, C380_03340, C380_10100, C380_14465, C380_23705; long-chain-acyl-CoA dehydrogenase: C380_03375.
(2) trans-Hexadec-2-enoyl-CoA <=> (S)-3-Hydroxyhexadecanoyl-CoA. (S)-3-Hydroxyhexadecanoyl-CoA <=> trans-Hexadec-2-enoyl-CoA + H2O (R04738, EC 4.2.1.17). Catalysed by enoyl-CoA hydratase: C380_19765; 3-hydroxyacyl-CoA dehydrogenase / enoyl-CoA hydratase / 3-hydroxybutyryl-CoA epimerase: C380_03360.
(3) (S)-3-Hydroxyhexadecanoyl-CoA <=> 3-Oxopalmitoyl-CoA. (S)-3-Hydroxyhexadecanoyl-CoA + NAD+ <=> 3-Oxopalmitoyl-CoA + NADH + H+ (R04737, EC 1.1.1.35). Catalysed by 3-hydroxyacyl-CoA dehydrogenase / enoyl-CoA hydratase / 3-hydroxybutyryl-CoA epimerase: C380_03360; 3-hydroxyacyl-CoA dehydrogenase: C380_03275, C380_03935, C380_13375.
(4) 3-Oxopalmitoyl-CoA <=> Tetradecanoyl-CoA + Acetyl-CoA. Tetradecanoyl-CoA + Acetyl-CoA <=> CoA + 3-Oxopalmitoyl-CoA (R03991, EC 2.3.1.16). Catalysed by acetyl-CoA acyltransferase: C380_03285, C380_14480.
(5) Tetradecanoyl-CoA <=> trans-Tetradec-2-enoyl-CoA. Tetradecanoyl-CoA + FAD <=> trans-Tetradec-2-enoyl-CoA + FADH2 (R03990, EC 1.3.8.7, 1.3.8.8). Catalysed by acyl-CoA dehydrogenase: C380_02645, C380_03340, C380_10100, C380_14465, C380_23705; long-chain-acyl-CoA dehydrogenase: C380_03375.
(6) trans-Tetradec-2-enoyl-CoA <=> (S)-3-Hydroxytetradecanoyl-CoA. (S)-3-Hydroxytetradecanoyl-CoA <=> trans-Tetradec-2-enoyl-CoA + H2O (R04740, EC 4.2.1.17). Catalysed by enoyl-CoA hydratase: C380_19765; 3-hydroxyacyl-CoA dehydrogenase / enoyl-CoA hydratase / 3-hydroxybutyryl-CoA epimerase: C380_03360.
(7) (S)-3-Hydroxytetradecanoyl-CoA <=> 3-Oxotetradecanoyl-CoA. (S)-3-Hydroxytetradecanoyl-CoA + NAD+ <=> 3-Oxotetradecanoyl-CoA + NADH (R04739, EC 1.1.1.35). Catalysed by 3-hydroxyacyl-CoA dehydrogenase / enoyl-CoA hydratase / 3-hydroxybutyryl-CoA epimerase: C380_03360; 3-hydroxyacyl-CoA dehydrogenase: C380_03275, C380_03935, C380_13375.
(8) 3-Oxotetradecanoyl-CoA <=> Lauroyl-CoA + Acetyl-CoA. Lauroyl-CoA + Acetyl-CoA <=> CoA + 3-Oxotetradecanoyl-CoA (R03858, EC 2.3.1.16). Catalysed by acetyl-CoA acyltransferase: C380_03285, C380_14480.
(9) Lauroyl-CoA <=> 2-trans-Dodecenoyl-CoA. Lauroyl-CoA + FAD <=> 2-trans-Dodecenoyl-CoA + FADH2 (R03857, EC 1.3.8.7, 1.3.8.8). Catalysed by acyl-CoA dehydrogenase: C380_02645, C380_03340, C380_10100, C380_14465, C380_23705; long-chain-acyl-CoA dehydrogenase: C380_03375.
(10) 2-trans-Dodecenoyl-CoA <=> (S)-3-Hydroxydodecanoyl-CoA. (S)-3-Hydroxydodecanoyl-CoA <=> 2-trans-Dodecenoyl-CoA + H2O (R04170, EC 4.2.1.17). Catalysed by enoyl-CoA hydratase: C380_19765; 3-hydroxyacyl-CoA dehydrogenase / enoyl-CoA hydratase / 3-hydroxybutyryl-CoA epimerase: C380_03360.
(11) (S)-3-Hydroxydodecanoyl-CoA <=> 3-Oxododecanoyl-CoA. (S)-3-Hydroxydodecanoyl-CoA + NAD+ <=> 3-Oxododecanoyl-CoA + NADH + H+ (R04741, EC 1.1.1.35). Catalysed by 3-hydroxyacyl-CoA dehydrogenase / enoyl-CoA hydratase / 3-hydroxybutyryl-CoA epimerase: C380_03360; 3-hydroxyacyl-CoA dehydrogenase: C380_03275, C380_03935, C380_13375.
(12) 3-Oxododecanoyl-CoA <=> Decanoyl-CoA + Acetyl-CoA. Decanoyl-CoA + Acetyl-CoA <=> CoA + 3-Oxododecanoyl-CoA (R04742, EC 2.3.1.16). Catalysed by acetyl-CoA acyltransferase: C380_03285, C380_14480.
(13) Decanoyl-CoA <=> trans-Dec-2-enoyl-CoA. Decanoyl-CoA + FAD <=> trans-Dec-2-enoyl-CoA + FADH2 (R04754, EC 1.3.8.7, 1.3.8.8). Catalysed by acyl-CoA dehydrogenase: C380_02645, C380_03340, C380_10100, C380_14465, C380_23705; long-chain-acyl-CoA dehydrogenase: C380_03375.
(14) trans-Dec-2-enoyl-CoA <=> (S)-Hydroxydecanoyl-CoA. (S)-Hydroxydecanoyl-CoA <=> trans-Dec-2-enoyl-CoA + H2O (R04744, EC 4.2.1.17). Catalysed by enoyl-CoA hydratase: C380_19765; 3-hydroxyacyl-CoA dehydrogenase / enoyl-CoA hydratase / 3-hydroxybutyryl-CoA epimerase: C380_03360.
(15) (S)-Hydroxydecanoyl-CoA <=> 3-Oxodecanoyl-CoA. (S)-Hydroxydecanoyl-CoA + NAD+ <=> 3-Oxodecanoyl-CoA + NADH + H+ (R04743, EC 1.1.1.35). Catalysed by 3-hydroxyacyl-CoA dehydrogenase: C380_03275, C380_03935, C380_13375.
(16) 3-Oxodecanoyl-CoA <=> Octanoyl-CoA + Acetyl-CoA. Octanoyl-CoA + Acetyl-CoA <=> CoA + 3-Oxodecanoyl-CoA (R03778, EC 2.3.1.16). Catalysed by acetyl-CoA acyltransferase: C380_03285, C380_14480.
(17) Octanoyl-CoA <=> trans-Oct-2-enoyl-CoA. Octanoyl-CoA + FAD <=> trans-Oct-2-enoyl-CoA + FADH2 (R03777, EC 1.3.8.7, 1.3.8.8). Catalysed by acyl-CoA dehydrogenase: C380_02645, C380_03340, C380_10100, C380_14465, C380_23705; long-chain-acyl-CoA dehydrogenase: C380_03375.
(18) trans-Oct-2-enoyl-CoA <=> (S)-3-Hydroxyoctanoyl-CoA. (S)-3-Hydroxyoctanoyl-CoA <=> trans-Oct-2-enoyl-CoA + H2O (R04746, EC 4.2.1.17). Catalysed by enoyl-CoA hydratase: C380_19765; 3-hydroxyacyl-CoA dehydrogenase / enoyl-CoA hydratase / 3-hydroxybutyryl-CoA epimerase: C380_03360.
(19) (S)-3-Hydroxyoctanoyl-CoA <=> 3-Oxooctanoyl-CoA. (S)-3-Hydroxyoctanoyl-CoA + NAD+ <=> 3-Oxooctanoyl-CoA + NADH + H+ (R04745, EC 1.1.1.35). Catalysed by 3-hydroxyacyl-CoA dehydrogenase / enoyl-CoA hydratase / 3-hydroxybutyryl-CoA epimerase: C380_03360; 3-hydroxyacyl-CoA dehydrogenase: C380_03275, C380_03935, C380_13375.
(20) 3-Oxooctanoyl-CoA <=> Hexanoyl-CoA + Acetyl-CoA. Hexanoyl-CoA + Acetyl-CoA <=> CoA + 3-Oxooctanoyl-CoA (R04747, EC 2.3.1.16). Catalysed by acetyl-CoA acyltransferase: C380_03285, C380_14480.
(21) Hexanoyl-CoA <=> trans-Hex-2-enoyl-CoA. Hexanoyl-CoA + FAD <=> trans-Hex-2-enoyl-CoA + FADH2 (R04751, EC 1.3.8.1, 1.3.8.7, 1.3.8.8). Catalysed by butyryl-CoA dehydrogenase: C380_20645; acyl-CoA dehydrogenase: C380_02645, C380_03340, C380_10100, C380_14465, C380_23705; long-chain-acyl-CoA dehydrogenase: C380_03375.
(22) trans-Hex-2-enoyl-CoA <=> (S)-Hydroxyhexanoyl-CoA. (S)-Hydroxyhexanoyl-CoA <=> trans-Hex-2-enoyl-CoA + H2O (R04749, EC 4.2.1.17). Catalysed by enoyl-CoA hydratase: C380_19765; 3-hydroxyacyl-CoA dehydrogenase / enoyl-CoA hydratase / 3-hydroxybutyryl-CoA epimerase: C380_03360.
(23) (S)-Hydroxyhexanoyl-CoA <=> 3-Oxohexanoyl-CoA. (S)-Hydroxyhexanoyl-CoA + NAD+ <=> 3-Oxohexanoyl-CoA + NADH + H+ (R04748, EC 1.1.1.35). Catalysed by 3-hydroxyacyl-CoA dehydrogenase / enoyl-CoA hydratase / 3-hydroxybutyryl-CoA epimerase: C380_03360; 3-hydroxyacyl-CoA dehydrogenase: C380_03275, C380_03935, C380_13375.
(24) 3-Oxohexanoyl-CoA <=> Butanoyl-CoA + Acetyl-CoA. Acetyl-CoA + Butanoyl-CoA <=> CoA + 3-Oxohexanoyl-CoA (R01177, EC 2.3.1.16, 2.3.1.9). Catalysed by acetyl-CoA C-acetyltransferase: C380_03365, C380_03940, C380_12285, C380_13370, C380_20075, C380_20660, C380_21420; acetyl-CoA acyltransferase: C380_03285, C380_14480.
(25) Butanoyl-CoA <=> Crotonoyl-CoA. Butanoyl-CoA + FAD <=> FADH2 + Crotonoyl-CoA (R01175, EC 1.3.8.1, 1.3.8.7). Catalysed by butyryl-CoA dehydrogenase: C380_20645; acyl-CoA dehydrogenase: C380_02645, C380_03340, C380_10100, C380_14465, C380_23705.
(26) Crotonoyl-CoA <=> (S)-3-Hydroxybutanoyl-CoA. (S)-3-Hydroxybutanoyl-CoA <=> Crotonoyl-CoA + H2O (R03026, EC 4.2.1.17). Catalysed by enoyl-CoA hydratase: C380_19765; 3-hydroxyacyl-CoA dehydrogenase / enoyl-CoA hydratase / 3-hydroxybutyryl-CoA epimerase: C380_03360.
(27) (S)-3-Hydroxybutanoyl-CoA <=> Acetoacetyl-CoA. (S)-3-Hydroxybutanoyl-CoA + NAD+ <=> Acetoacetyl-CoA + NADH + H+ (R01975, EC 1.1.1.35). Catalysed by 3-hydroxyacyl-CoA dehydrogenase / enoyl-CoA hydratase / 3-hydroxybutyryl-CoA epimerase: C380_03360; 3-hydroxyacyl-CoA dehydrogenase: C380_03275, C380_03935, C380_13375.
(28) Acetoacetyl-CoA <=> Acetyl-CoA. 2 Acetyl-CoA <=> CoA + Acetoacetyl-CoA (R00238, EC 2.3.1.16, 2.3.1.9). Catalysed by acetyl-CoA C-acetyltransferase: C380_03365, C380_03940, C380_12285, C380_13370, C380_20075, C380_20660, C380_21420; acetyl-CoA acyltransferase: C380_03285, C380_14480.

Tetrahydrofolate biosynthesis, GTP => THF (module M00126, complete in this genome)
(1) GTP <=> Formamidopyrimidine nucleoside triphosphate. GTP + H2O <=> Formamidopyrimidine nucleoside triphosphate (R00428, EC 3.5.4.16). Catalysed by GTP cyclohydrolase IA: C380_04785.
(2) Formamidopyrimidine nucleoside triphosphate <=> 2,5-Diaminopyrimidine nucleoside triphosphate. Formamidopyrimidine nucleoside triphosphate + H2O <=> 2,5-Diaminopyrimidine nucleoside triphosphate + Formate (R05046, EC 3.5.4.16). Catalysed by GTP cyclohydrolase IA: C380_04785.
(3) 2,5-Diaminopyrimidine nucleoside triphosphate <=> 2,5-Diamino-6-(5'-triphosphoryl-3',4'-trihydroxy-2'-oxopentyl)-amino-4-oxopyrimidine (R05048, EC 3.5.4.16). Catalysed by GTP cyclohydrolase IA: C380_04785.
(4) 2,5-Diamino-6-(5'-triphosphoryl-3',4'-trihydroxy-2'-oxopentyl)-amino-4-oxopyrimidine <=> 7,8-Dihydroneopterin 3'-triphosphate. 7,8-Dihydroneopterin 3'-triphosphate + H2O <=> 2,5-Diamino-6-(5'-triphosphoryl-3',4'-trihydroxy-2'-oxopentyl)-amino-4-oxopyrimidine (R04639, EC 3.5.4.16). Catalysed by GTP cyclohydrolase IA: C380_04785.
(5) 7,8-Dihydroneopterin 3'-triphosphate <=> Dihydroneopterin phosphate. 7,8-Dihydroneopterin 3'-triphosphate + H2O <=> Dihydroneopterin phosphate + Diphosphate (R04638, EC 3.6.1.67). Catalysed by dihydroneopterin triphosphate diphosphatase: C380_04765.
(6) Dihydroneopterin phosphate <=> 7,8-Dihydroneopterin. Reaction R04621. No gene is listed for this step.
* Alternative to steps 5-6: 7,8-Dihydroneopterin 3'-triphosphate <=> 7,8-Dihydroneopterin. 7,8-Dihydroneopterin 3'-triphosphate + 3 H2O <=> 7,8-Dihydroneopterin + 3 Orthophosphate (R04620, EC 3.1.3.1). Catalysed by alkaline phosphatase D: C380_08325.
(7) 7,8-Dihydroneopterin <=> 6-(Hydroxymethyl)-7,8-dihydropterin. 7,8-Dihydroneopterin <=> Glycolaldehyde + 6-(Hydroxymethyl)-7,8-dihydropterin (R03504, EC 4.1.2.25). Catalysed by 7,8-dihydroneopterin aldolase/epimerase/oxygenase: C380_21190.
(8) 6-(Hydroxymethyl)-7,8-dihydropterin <=> 6-Hydroxymethyl-7,8-dihydropterin diphosphate. ATP + 6-(Hydroxymethyl)-7,8-dihydropterin <=> AMP + 6-Hydroxymethyl-7,8-dihydropterin diphosphate (R03503, EC 2.7.6.3). Catalysed by 2-amino-4-hydroxy-6-hydroxymethyldihydropteridine diphosphokinase: C380_18535.
(9) From the product of step 7: 6-(Hydroxymethyl)-7,8-dihydropterin <=> Dihydropteroate. 6-(Hydroxymethyl)-7,8-dihydropterin + 4-Aminobenzoate <=> Dihydropteroate + H2O (R03066, EC 2.5.1.15). Catalysed by dihydropteroate synthase: C380_09220.
(10) From the product of step 8: 6-Hydroxymethyl-7,8-dihydropterin diphosphate <=> Dihydropteroate. 6-Hydroxymethyl-7,8-dihydropterin diphosphate + 4-Aminobenzoate <=> Diphosphate + Dihydropteroate (R03067, EC 2.5.1.15). Catalysed by dihydropteroate synthase: C380_09220.
(11) Dihydropteroate <=> Dihydrofolate. ATP + Dihydropteroate + L-Glutamate <=> ADP + Orthophosphate + Dihydrofolate (R02237, EC 6.3.2.12, 6.3.2.17). Catalysed by dihydrofolate synthase / folylpolyglutamate synthase: C380_13780.
(12) Dihydrofolate <=> Tetrahydrofolate. Tetrahydrofolate + NAD+ <=> Dihydrofolate + NADH + H+ (R00936, EC 1.5.1.3). Catalysed by dihydrofolate reductase: C380_08895. Alternatively: Tetrahydrofolate + NADP+ <=> Dihydrofolate + NADPH + H+ (R00939, EC 1.5.1.3). Catalysed by dihydrofolate reductase: C380_08895.

Citrate cycle (TCA cycle, Krebs cycle) (module M00009, complete in this genome)
(1) Acetyl-CoA + Oxaloacetate <=> Citrate. Citrate + CoA <=> Acetyl-CoA + H2O + Oxaloacetate (R00351, EC 2.3.3.1, 2.3.3.5). Catalysed by citrate synthase: gltA (C380_16945); 2-methylcitrate synthase: C380_12370.
(2) Citrate <=> Isocitrate. Citrate <=> cis-Aconitate + H2O (R01325, EC 4.2.1.3). Catalysed by aconitate hydratase: C380_18780; aconitate hydratase 2 / 2-methylisocitrate dehydratase: C380_16895. Then: Isocitrate <=> cis-Aconitate + H2O (R01900, EC 4.2.1.3). Catalysed by aconitate hydratase: C380_18780; aconitate hydratase 2 / 2-methylisocitrate dehydratase: C380_16895. Alternatively: Citrate <=> Isocitrate (R01324, EC 4.2.1.3). Catalysed by aconitate hydratase: C380_18780; aconitate hydratase 2 / 2-methylisocitrate dehydratase: C380_16895.
(3) Isocitrate <=> 2-Oxoglutarate. Isocitrate + NADP+ <=> Oxalosuccinate + NADPH + H+ (R01899, EC 1.1.1.42). Catalysed by isocitrate dehydrogenase: C380_00575, C380_12610. Then: Oxalosuccinate <=> 2-Oxoglutarate + CO2 (R00268, EC 1.1.1.42). Catalysed by isocitrate dehydrogenase: C380_00575, C380_12610. Alternatively: Isocitrate + NADP+ <=> 2-Oxoglutarate + CO2 + NADPH + H+ (R00267, EC 1.1.1.42). Catalysed by isocitrate dehydrogenase: C380_00575, C380_12610.
(4) 2-Oxoglutarate + Enzyme N6-(lipoyl)lysine => [Dihydrolipoyllysine-residue succinyltransferase] S-succinyldihydrolipoyllysine. 2-Oxoglutarate + Thiamin diphosphate <=> 3-Carboxy-1-hydroxypropyl-ThPP + CO2 (R00621, EC 1.2.4.2). Catalysed by 2-oxoglutarate dehydrogenase E1 component: sucA (C380_10905). Then: 3-Carboxy-1-hydroxypropyl-ThPP + Enzyme N6-(lipoyl)lysine <=> [Dihydrolipoyllysine-residue succinyltransferase] S-succinyldihydrolipoyllysine + Thiamin diphosphate (R03316, EC 1.2.4.2). Catalysed by 2-oxoglutarate dehydrogenase E1 component: sucA. Alternatively: 2-Oxoglutarate + Enzyme N6-(lipoyl)lysine <=> [Dihydrolipoyllysine-residue succinyltransferase] S-succinyldihydrolipoyllysine + CO2 (R01700, EC 1.2.4.2). Catalysed by 2-oxoglutarate dehydrogenase E1 component: sucA.
(5) [Dihydrolipoyllysine-residue succinyltransferase] S-succinyldihydrolipoyllysine => Succinyl-CoA + Enzyme N6-(dihydrolipoyl)lysine. Succinyl-CoA + Enzyme N6-(dihydrolipoyl)lysine <=> CoA + [Dihydrolipoyllysine-residue succinyltransferase] S-succinyldihydrolipoyllysine (R02570, EC 2.3.1.61). Catalysed by 2-oxoglutarate dehydrogenase E2 component (dihydrolipoamide succinyltransferase): C380_10910.
(6) Enzyme N6-(dihydrolipoyl)lysine <=> Enzyme N6-(lipoyl)lysine. Enzyme N6-(dihydrolipoyl)lysine + NAD+ <=> Enzyme N6-(lipoyl)lysine + NADH + H+ (R07618, EC 1.8.1.4). Catalysed by dihydrolipoyl dehydrogenase: C380_10915, C380_11245, C380_11420.
(7) Succinyl-CoA <=> Succinate. ATP + Succinate + CoA <=> ADP + Orthophosphate + Succinyl-CoA (R00405, EC 6.2.1.5). Catalysed by succinyl-CoA synthetase alpha subunit: C380_23300; succinyl-CoA synthetase beta subunit: sucC (C380_23305). Alternatively: Succinyl-CoA + Acetate <=> Acetyl-CoA + Succinate (R10343, EC 2.8.3.18). Catalysed by succinyl-CoA:acetate CoA-transferase: C380_00720.
(8) Succinate <=> Fumarate. Quinone + Succinate <=> Hydroquinone + Fumarate (R02164, EC 1.3.5.1). Catalysed by succinate dehydrogenase flavoprotein subunit: C380_16930; succinate dehydrogenase iron-sulfur subunit: C380_16935; succinate dehydrogenase cytochrome b subunit: C380_16920; succinate dehydrogenase membrane anchor subunit: C380_16925.
(9) Fumarate <=> (S)-Malate. (S)-Malate <=> Fumarate + H2O (R01082, EC 4.2.1.2). Catalysed by fumarate hydratase, class I: C380_15700; fumarate hydratase, class II: C380_15695.
(10) (S)-Malate <=> Oxaloacetate. (S)-Malate + NAD+ <=> Oxaloacetate + NADH + H+ (R00342, EC 1.1.1.37). Catalysed by malate dehydrogenase: C380_16910.

De novo purine biosynthesis, PRPP + glutamine => IMP (module M00048, complete in this genome)
(1) 5-Phospho-alpha-D-ribose 1-diphosphate + L-Glutamine <=> 5-Phosphoribosylamine. 5-Phosphoribosylamine + Diphosphate + L-Glutamate <=> L-Glutamine + 5-Phospho-alpha-D-ribose 1-diphosphate + H2O (R01072, EC 2.4.2.14). Catalysed by amidophosphoribosyltransferase: C380_13765.
(2) 5-Phosphoribosylamine <=> 5'-Phosphoribosylglycinamide. ATP + 5-Phosphoribosylamine + Glycine <=> ADP + Orthophosphate + 5'-Phosphoribosylglycinamide (R04144, EC 6.3.4.13). Catalysed by phosphoribosylamine---glycine ligase: C380_12810.
(3) 5'-Phosphoribosylglycinamide <=> 5'-Phosphoribosyl-N-formylglycinamide. 10-Formyltetrahydrofolate + 5'-Phosphoribosylglycinamide <=> Tetrahydrofolate + 5'-Phosphoribosyl-N-formylglycinamide (R04325, EC 2.1.2.2). Catalysed by phosphoribosylglycinamide formyltransferase 1: purN (C380_06645). Alternatively: Formate + ATP + 5'-Phosphoribosylglycinamide <=> ADP + Orthophosphate + 5'-Phosphoribosyl-N-formylglycinamide (R06974, EC 6.3.1.21). Catalysed by phosphoribosylglycinamide formyltransferase 2: purT (C380_02940).
(4) 5'-Phosphoribosyl-N-formylglycinamide <=> 2-(Formamido)-N1-(5'-phosphoribosyl)acetamidine. ATP + 5'-Phosphoribosyl-N-formylglycinamide + L-Glutamine + H2O <=> ADP + Orthophosphate + 2-(Formamido)-N1-(5'-phosphoribosyl)acetamidine + L-Glutamate (R04463, EC 6.3.5.3). Catalysed by phosphoribosylformylglycinamidine synthase: C380_09985.
(5) 2-(Formamido)-N1-(5'-phosphoribosyl)acetamidine <=> Aminoimidazole ribotide. ATP + 2-(Formamido)-N1-(5'-phosphoribosyl)acetamidine <=> ADP + Orthophosphate + Aminoimidazole ribotide (R04208, EC 6.3.3.1). Catalysed by phosphoribosylformylglycinamidine cyclo-ligase: C380_18560.
(6) Aminoimidazole ribotide <=> 5-Carboxyamino-1-(5-phospho-D-ribosyl)imidazole. ATP + Aminoimidazole ribotide + HCO3- <=> ADP + Orthophosphate + 5-Carboxyamino-1-(5-phospho-D-ribosyl)imidazole (R07404, EC 6.3.4.18). Catalysed by 5-(carboxyamino)imidazole ribonucleotide synthase: C380_22495.
(7) 5-Carboxyamino-1-(5-phospho-D-ribosyl)imidazole <=> 1-(5-Phospho-D-ribosyl)-5-amino-4-imidazolecarboxylate (R07405, EC 5.4.99.18). Catalysed by 5-(carboxyamino)imidazole ribonucleotide mutase: purE (C380_22490).
(8) 1-(5-Phospho-D-ribosyl)-5-amino-4-imidazolecarboxylate <=> 1-(5'-Phosphoribosyl)-5-amino-4-(N-succinocarboxamide)-imidazole. ATP + 1-(5-Phospho-D-ribosyl)-5-amino-4-imidazolecarboxylate + L-Aspartate <=> ADP + Orthophosphate + 1-(5'-Phosphoribosyl)-5-amino-4-(N-succinocarboxamide)-imidazole (R04591, EC 6.3.2.6). Catalysed by phosphoribosylaminoimidazole-succinocarboxamide synthase: C380_22480.
(9) 1-(5'-Phosphoribosyl)-5-amino-4-(N-succinocarboxamide)-imidazole <=> 1-(5'-Phosphoribosyl)-5-amino-4-imidazolecarboxamide. 1-(5'-Phosphoribosyl)-5-amino-4-(N-succinocarboxamide)-imidazole <=> Fumarate + 1-(5'-Phosphoribosyl)-5-amino-4-imidazolecarboxamide (R04559, EC 4.3.2.2). Catalysed by adenylosuccinate lyase: C380_23210.
(10) 1-(5'-Phosphoribosyl)-5-amino-4-imidazolecarboxamide <=> 1-(5'-Phosphoribosyl)-5-formamido-4-imidazolecarboxamide. 10-Formyltetrahydrofolate + 1-(5'-Phosphoribosyl)-5-amino-4-imidazolecarboxamide <=> Tetrahydrofolate + 1-(5'-Phosphoribosyl)-5-formamido-4-imidazolecarboxamide (R04560, EC 2.1.2.3). Catalysed by phosphoribosylaminoimidazolecarboxamide formyltransferase / IMP cyclohydrolase: purH (C380_19705).
(11) 1-(5'-Phosphoribosyl)-5-formamido-4-imidazolecarboxamide <=> IMP. IMP + H2O <=> 1-(5'-Phosphoribosyl)-5-formamido-4-imidazolecarboxamide (R01127, EC 3.5.4.10). Catalysed by phosphoribosylaminoimidazolecarboxamide formyltransferase / IMP cyclohydrolase: purH.

Valine/isoleucine biosynthesis, pyruvate => valine / 2-oxobutanoate => isoleucine (module M00019, complete in this genome)
(1) Pyruvate <=> (S)-2-Acetolactate. (S)-2-Acetolactate + CO2 <=> 2 Pyruvate (R00226, EC 2.2.1.6). Catalysed by acetolactate synthase I/II/III large subunit: C380_07095, C380_09665; acetolactate synthase I/III small subunit: ilvH (C380_09670).
(2) (S)-2-Acetolactate <=> 3-Hydroxy-3-methyl-2-oxobutanoic acid (R05071, EC 1.1.1.86). Catalysed by ketol-acid reductoisomerase: C380_09675.
(3) 3-Hydroxy-3-methyl-2-oxobutanoic acid => (R)-2,3-Dihydroxy-3-methylbutanoate. (R)-2,3-Dihydroxy-3-methylbutanoate + NADP+ <=> 3-Hydroxy-3-methyl-2-oxobutanoic acid + NADPH + H+ (R04440, EC 1.1.1.86). Catalysed by ketol-acid reductoisomerase: C380_09675.
* Alternative to steps 2-3: (S)-2-Acetolactate => (R)-2,3-Dihydroxy-3-methylbutanoate. (R)-2,3-Dihydroxy-3-methylbutanoate + NADP+ <=> (S)-2-Acetolactate + NADPH + H+ (R04439, EC 1.1.1.86). Catalysed by ketol-acid reductoisomerase: C380_09675.
(4) (R)-2,3-Dihydroxy-3-methylbutanoate <=> 3-Methyl-2-oxobutanoic acid. (R)-2,3-Dihydroxy-3-methylbutanoate <=> 3-Methyl-2-oxobutanoic acid + H2O (R04441, EC 4.2.1.9). Catalysed by dihydroxy-acid dehydratase: C380_15635, C380_15640.
(5) 3-Methyl-2-oxobutanoic acid <=> L-Valine. L-Valine + 2-Oxoglutarate <=> 3-Methyl-2-oxobutanoic acid + L-Glutamate (R01214, EC 2.6.1.42). Catalysed by branched-chain amino acid aminotransferase: C380_01505.
